Lactobacillus plantarum strain 43-3 (Tjmoutinho/Lactobacillus): Atrazine degradation
Organism: Lactiplantibacillus plantarum
4 reactions and 3 genes.
The model file names no subsystems; reactions are grouped by the subsystem or pathway that their identifiers have in BiGG, VMH, KEGG or MetaCyc, so a group may be only a fragment of its pathway.

1. rxn04779 (rxn04779_c), EC 3.5.4.-
   H2O + H+ + Cyromazine <-> NH3 + N-Cyclopropylammeline  (cytosol)
   Genes: 1590_._191_._peg_._2514

2. rxn04780 (rxn04780_c), EC 3.5.4.-
   H2O + H+ + N-Cyclopropylammeline <-> NH3 + N-Cyclopropylammelide  (cytosol)
   Genes: 1590_._191_._peg_._2514

3. rxn04781 (rxn04781_c), EC 3.5.4.-
   H2O + H+ + N-Cyclopropylammelide <-> Cyanuric acid + Cyclopropylamine  (cytosol)
   Genes: 1590_._191_._peg_._2514

4. biuret amidohydrolase (rxn03849_c), EC 3.5.1.84
   H2O + Biuret <-> NH3 + Allophanate  (cytosol)
   Genes: 1590_._191_._peg_._2649 or 1590_._191_._peg_._760

Genes: 1590_._191_._peg_._2514, 1590_._191_._peg_._2649, 1590_._191_._peg_._760